AGORA2 Klebsiella pneumoniae ATCC 25955: Naphthalene degradation
Organism: Klebsiella pneumoniae ATCC 25955
5 reactions and 3 genes.
Reactions are grouped by the subsystem they have in other AGORA2 strains.

- 4-Hydroxymethylsalicylate + 2 H+ + NADH + O2 -> 4-Hydroxymethylcatechol + CO2 + H2O + NAD+ in the cytoplasm. salicylate,NADH:oxygen oxidoreductase (EC 1.14.13.1), encoded by K685_RS0123000. MetaNetX MNXR74932.
- 2 H+ + m-Cresotic acid + NADH + O2 -> 4-Methylcatechol + CO2 + H2O + NAD+ in the cytoplasm. salicylate,NADH:oxygen oxidoreductase (EC 1.14.13.1), encoded by K685_RS0123000. MetaNetX MNXR60327.
- 2-Methylnaphthalene + Fumarate -> Naphthyl-2-methyl-succinic acid in the cytoplasm. Spore photoproduct lyase (EC 4.1.99.-), encoded by WP_004185664.1. MetaNetX MNXR74911.
- Naphthyl-2-methyl-succinic acid + Succinyl-CoA <-> Naphthyl-2-methyl-succinyl-CoA + Succinate in the cytoplasm. Acetyl-CoA:acetoacetyl-CoA transferase, alpha subunit (EC 2.8.3.8) (EC 2.8.3.-), encoded by K685_RS0123175 and K685_RS0123175. MetaNetX MNXR74912.
- 3-Methylsalicylate + 2 H+ + NADH + O2 -> 3-Methylcatechol + CO2 + H2O + NAD+ in the cytoplasm. salicylate,NADH:oxygen oxidoreductase (EC 1.14.13.1), encoded by K685_RS0123000. MetaNetX MNXR60320.